# Amino sugar and nucleotide sugar metabolism - Wolbachia endosymbiont of Drosophila innubila
KEGG pathway weh00520
Organism: Wolbachia endosymbiont of Drosophila innubila (Prokaryotes > Bacteria > Alphaproteobacteria > Wolbachia)
The steps and any description are KEGG's general ones. This genome's genes are matched to them by orthology.
Class: Metabolism > Glycan biosynthesis and metabolism

UDP-MurNAc biosynthesis, Fru-6P => UDP-MurNAc (module M00995, partly present)
(1) D-Fructose 6-phosphate => D-Glucosamine 6-phosphate. L-Glutamine + D-Fructose 6-phosphate <=> L-Glutamate + D-Glucosamine 6-phosphate (R00768, EC 2.6.1.16). Catalysed by glutamine---fructose-6-phosphate transaminase (isomerizing): glmS (J4T77_02370).
(2) D-Glucosamine 6-phosphate <=> alpha-D-Glucosamine 1-phosphate. Reaction R02060. No gene is listed for this step.
(3) alpha-D-Glucosamine 1-phosphate => N-Acetyl-alpha-D-glucosamine 1-phosphate. Acetyl-CoA + alpha-D-Glucosamine 1-phosphate <=> CoA + N-Acetyl-alpha-D-glucosamine 1-phosphate (R05332, EC 2.3.1.157). Catalysed by bifunctional UDP-N-acetylglucosamine pyrophosphorylase / glucosamine-1-phosphate N-acetyltransferase: glmU (J4T77_00660).
(4) N-Acetyl-alpha-D-glucosamine 1-phosphate => UDP-N-acetyl-alpha-D-glucosamine. UTP + N-Acetyl-alpha-D-glucosamine 1-phosphate <=> Diphosphate + UDP-N-acetyl-alpha-D-glucosamine (R00416, EC 2.7.7.23). Catalysed by bifunctional UDP-N-acetylglucosamine pyrophosphorylase / glucosamine-1-phosphate N-acetyltransferase: glmU.
(5) UDP-N-acetyl-alpha-D-glucosamine => UDP-N-acetyl-3-(1-carboxyvinyl)-D-glucosamine. Phosphoenolpyruvate + UDP-N-acetyl-alpha-D-glucosamine <=> UDP-N-acetyl-3-(1-carboxyvinyl)-D-glucosamine + Orthophosphate (R00660, EC 2.5.1.7). Catalysed by UDP-N-acetylglucosamine 1-carboxyvinyltransferase: murA (J4T77_06020).
(6) UDP-N-acetyl-3-(1-carboxyvinyl)-D-glucosamine => UDP-N-acetylmuramate. UDP-N-acetylmuramate + NAD+ <=> UDP-N-acetyl-3-(1-carboxyvinyl)-D-glucosamine + NADH + H+ (R03191, EC 1.3.1.98). Catalysed by UDP-N-acetylmuramate dehydrogenase: murB (J4T77_01645). Alternatively: UDP-N-acetylmuramate + NADP+ <=> UDP-N-acetyl-3-(1-carboxyvinyl)-D-glucosamine + NADPH + H+ (R03192, EC 1.3.1.98). Catalysed by UDP-N-acetylmuramate dehydrogenase: murB.

Further reactions
D-Mannose 6-phosphate <=> D-Mannose 1-phosphate (R01818, EC 5.4.2.8). Catalysed by phosphomannomutase: J4T77_03515.
